Fatty Acid Degradation in Corynebacterium urealyticum
Subsystem of 43771.9 (emmamglass/Bacterial_Pathogens_GENRE_Database), a genome-scale metabolic model of Corynebacterium urealyticum. It holds 10 reactions and 22 genes.
The model file names no subsystems; reactions are grouped by the subsystem or pathway that their identifiers have in BiGG, VMH, KEGG or MetaCyc, so a group may be only a fragment of its pathway.
The model names genes by KEGG entries, such as mva:Mvan_1945. These are probably homologs, not this organism's own genes.

- Higher fatty acid + ACP + ATP ⇌ Acyl-[acyl-carrier protein] + PPi + AMP + H+ in the cytosol. Long-chain-fatty-acid:[acyl-carrier-protein] ligase (AMP-forming) (EC 6.2.1.20), encoded by mva:Mvan_1945.
- FAD + Butyryl-CoA ⇌ FADH2 + Crotonyl-CoA in the cytosol. Butanoyl-CoA:oxygen 2-oxidoreductase (EC 1.3.3.6, 1.3.8.1, 1.3.99.-), encoded by elm:ELI_0540 or rca:Rcas_1889 or gta:BCM27_19030 or fre:Franean1_4497 or cur:cu1845 or cur:cu1753 or cur:cu1687 or fnu:FN1424.
- Crotonyl-CoA + H2O ⇌ (S)-3-Hydroxybutyryl-CoA in the cytosol. Probable Enoyl-Coa Hydratase/Isomerase (EC 4.2.1.-, 4.2.1.17, 4.2.1.55), encoded by mcht:MCHIJ_42380 or cur:cu0178 or cua:CU7111_0549 or cur:cu1548 or dex:HWD60_13890 or mjd:JDM601_4056 or cua:CU7111_1534.
- (S)-3-Hydroxybutyryl-CoA ⇌ (R)-3-Hydroxybutanoyl-CoA in the cytosol. (S)-3-Hydroxybutanoyl-CoA 3-epimerase (EC 5.1.2.3), encoded by cur:cu0178.
- NAD + (S)-3-Hydroxybutyryl-CoA ⇌ Acetoacetyl-CoA + NADH + H+ in the cytosol. Long-Chain-3-Hydroxyacyl-Coa Dehydrogenase (EC 1.1.1.211, 1.1.1.35), encoded by cur:cu0178 or cbw:RR42_s3042.
- 2 Acetyl-CoA ⇌ CoA + Acetoacetyl-CoA in the cytosol. Acetyl-Coa C-Acyltransferase, Putative / 3-Ketoacyl-Coa Thiolase, Putative (EC 2.3.1.9), encoded by cur:cu0535 or cur:cu0179 or cur:cu1135.
- FADH2 + (2E)-Dodecenoyl-CoA → Lauroyl-CoA + FAD in the cytosol. Lauroyl-CoA:(acceptor) 2,3-oxidoreductase (EC 1.3.3.6, 1.3.99.-, 1.3.99.13), encoded by rca:Rcas_1889 or gta:BCM27_19030 or fre:Franean1_4497 or cur:cu1845 or cur:cu1753 or cur:cu1687.
- FADH2 + (2E)-Octenoyl-CoA → Octanoyl-CoA + FAD in the cytosol. Octanoyl-CoA:oxygen 2-oxidoreductase (EC 1.3.3.6, 1.3.99.-, 1.3.99.13), encoded by rca:Rcas_1889 or gta:BCM27_19030 or fre:Franean1_4497 or cur:cu1845 or cur:cu1753 or cur:cu1687.
- FADH2 + (2E)-Decenoyl-CoA → Decanoyl-CoA + FAD in the cytosol. Decanoyl-CoA:(acceptor) 2,3-oxidoreductase (EC 1.3.3.6, 1.3.99.-, 1.3.99.13), encoded by rca:Rcas_1889 or gta:BCM27_19030 or fre:Franean1_4497 or cur:cu1845 or cur:cu1753 or cur:cu1687.
- 1-Alcohol + NAD ⇌ NADH + H+ + RCHO in the cytosol. primary_alcohol:NAD+ oxidoreductase (EC 1.1.1.1, 1.1.1.71), encoded by cur:cu1829 or mes:Meso_1317.

Genes: mcht:MCHIJ_42380, cur:cu0178, cua:CU7111_0549, cur:cu1548, dex:HWD60_13890, mjd:JDM601_4056, cua:CU7111_1534, mva:Mvan_1945, elm:ELI_0540, rca:Rcas_1889, gta:BCM27_19030, fre:Franean1_4497, cur:cu1845, cur:cu1753, cur:cu1687, fnu:FN1424, cur:cu1829, mes:Meso_1317, cbw:RR42_s3042, cur:cu0535, cur:cu0179, cur:cu1135